Cardiolipin Biosynthesis CL(16:1(9Z)/18:1(11Z)/18:1(9Z)/22:5(7Z,10Z,13Z,16Z,19Z)) (SMP0027662, PW028539)

Organism: Homo sapiens
Category: Metabolic

Summary
Cardiolipin (CL) is an important component of the inner mitochondrial membrane where it constitutes about 20% of the total lipid composition. It is essential for the optimal function of numerous enzymes that are involved in mitochondrial energy metabolism. (Wikipedia) Cardiolipin biosynthesis occurs mainly in the mitochondria, but there also exists an alternative synthesis route for CDP-diacylglycerol that takes place in the endoplasmic reticulum. This second route may supplement this pathway. All membrane-localized enzymes are coloured dark green in the image. First, dihydroxyacetone phosphate (or glycerone phosphate) from glycolysis is used by the cytosolic enzyme glycerol-3-phosphate dehydrogenase [NAD(+)] to synthesize sn-glycerol 3-phosphate. Second, the mitochondrial outer membrane enzyme glycerol-3-phosphate acyltransferase esterifies an acyl-group to the sn-1 position of sn-glycerol 3-phosphate to form 1-acyl-sn-glycerol 3-phosphate (lysophosphatidic acid or LPA). Third, the enzyme 1-acyl-sn-glycerol-3-phosphate acyltransferase converts LPA into phosphatidic acid (PA or 1,2-diacyl-sn-glycerol 3-phosphate) by esterifying an acyl-group to the sn-2 position of the glycerol backbone. PA is then transferred to the inner mitochondrial membrane to continue cardiolipin synthesis. Fourth, magnesium-dependent phosphatidate cytidylyltransferase catalyzes the conversion of PA into CDP-diacylglycerol. Fifth, CDP-diacylglycerol--glycerol-3-phosphate 3-phosphatidyltransferase synthesizes phosphatidylglycerophosphate (PGP). Sixth, phosphatidylglycerophosphatase and protein-tyrosine phosphatase dephosphorylates PGP to form phosphatidylglycerol (PG). Last, cardiolipin synthase catalyzes the synthesis of cardiolipin by transferring a phosphatidyl group from a second CDP-diacylglycerol to PG. It requires a divalent metal cation cofactor.

Reactions and transport
1. NADH + Dihydroxyacetone phosphate + Hydrogen Ion => NAD + Glycerol 3-phosphate; catalyst: Glycerol-3-phosphate dehydrogenase [NAD(+)], cytoplasmic (GPD1)
2. Palmitoleyl-CoA + Glycerol 3-phosphate => Coenzyme A + LPA(16:1(9Z)/0:0); catalyst: Glycerol-3-phosphate acyltransferase 1, mitochondrial (GPAM)
3. LPA(16:1(9Z)/0:0) + cis-Vaccenoyl-CoA => Coenzyme A + PA(16:1(9Z)/18:1(11Z)); catalyst: 1-acyl-sn-glycerol-3-phosphate acyltransferase epsilon (AGPAT5)
4. PA(16:1(9Z)/18:1(11Z)) + Cytidine triphosphate => CDP-DG(16:1(9Z)/18:1(11Z)) + Pyrophosphate; catalyst: Phosphatidate cytidylyltransferase 2 (CDS2); EC 2.7.7.41
5. CDP-DG(16:1(9Z)/18:1(11Z)) + Glycerol 3-phosphate => Cytidine monophosphate + PGP(16:1(9Z)/18:1(11Z)); catalyst: CDP-diacylglycerol--glycerol-3-phosphate 3-phosphatidyltransferase, mitochondrial (PGS1); EC 2.7.8.5
6. Water + PGP(16:1(9Z)/18:1(11Z)) => PG(16:1(9Z)/18:1(11Z)) + Phosphate; catalyst: Phosphatidylglycerophosphatase and protein-tyrosine phosphatase 1 (PTPMT1)
7. CDP-DG(18:1(9Z)/22:5(7Z,10Z,13Z,16Z,19Z)) + PG(16:1(9Z)/18:1(11Z)) => Cytidine monophosphate + CL(16:1(9Z)/18:1(11Z)/18:1(9Z)/22:5(7Z,10Z,13Z,16Z,19Z)); catalyst: Cardiolipin synthase (CRLS1)

Linked pathways
Glycolysis via Dihydroxyacetone phosphate

Proteins
Phosphatidate cytidylyltransferase 2 (CDS2, O95674); Cardiolipin synthase (CRLS1, Q9UJA2); CDP-diacylglycerol--glycerol-3-phosphate 3-phosphatidyltransferase, mitochondrial (PGS1, Q32NB8); Glycerol-3-phosphate acyltransferase 1, mitochondrial (GPAM, Q9HCL2); Glycerol-3-phosphate dehydrogenase [NAD(+)], cytoplasmic (GPD1, P21695); Phosphatidylglycerophosphatase and protein-tyrosine phosphatase 1 (PTPMT1, Q8WUK0); 1-acyl-sn-glycerol-3-phosphate acyltransferase epsilon (AGPAT5, Q9NUQ2)

Metabolites
CDP-DG(16:1(9Z)/18:1(11Z)); CDP-DG(18:1(9Z)/22:5(7Z,10Z,13Z,16Z,19Z)); CL(16:1(9Z)/18:1(11Z)/18:1(9Z)/22:5(7Z,10Z,13Z,16Z,19Z)); Coenzyme A; Cytidine monophosphate; Cytidine triphosphate; Dihydroxyacetone phosphate; Glycerol 3-phosphate; Hydrogen Ion; LPA(16:1(9Z)/0:0); NAD; NADH; PA(16:1(9Z)/18:1(11Z)); PG(16:1(9Z)/18:1(11Z)); PGP(16:1(9Z)/18:1(11Z)); Palmitoleyl-CoA; Phosphate; Pyrophosphate; Water; cis-Vaccenoyl-CoA

References
PMID 16678169, PMID 21173190, PMID 22409430, PMID 18238778, PMID 16460752, PMID 24549054, PMID 7772607, PMID 14702039, PMID 17974005